Starch and sucrose metabolism - Burkholderia plantarii PG1
KEGG pathway bgp00500
Organism: Burkholderia plantarii PG1 (Prokaryotes > Bacteria > Betaproteobacteria > Burkholderia)
Genes are placed on KEGG's reference pathway by orthology. The organism may not use every step.
Class: Metabolism > Carbohydrate metabolism

## Glycogen biosynthesis, glucose-1P => glycogen/starch (module M00854, complete in this genome)
(1) D-Glucose 1-phosphate => UDP-glucose. UTP + D-Glucose 1-phosphate <=> Diphosphate + UDP-glucose (R00289, EC 2.7.7.9). Catalysed by UTP--glucose-1-phosphate uridylyltransferase: gtaB (BGL_1c15390), galU (BGL_1c19230), galU (BGL_2c17850).
(2) UDP-glucose => Amylose. UDP-glucose + Amylose <=> UDP + Amylose (R00292, EC 2.4.1.11). Catalysed by glycogen synthase: BGL_2c03390.
(3) From the substrate of step 1: D-Glucose 1-phosphate => ADP-glucose. Reaction R00948. No gene is listed for this step.
(4) ADP-glucose => Amylose. ADP-glucose + Amylose <=> ADP + Amylose (R02421, EC 2.4.1.21). Catalysed by starch synthase: BGL_1c20790.
(5) Amylose <=> Starch (R02110, EC 2.4.1.18). Catalysed by 1,4-alpha-glucan branching enzyme: glgB (BGL_2c08230).

## Trehalose biosynthesis, D-glucose-1P => trehalose (module M00565, partly present)
(1) D-Glucose 1-phosphate => ADP-glucose. Reaction R00948. No gene is listed for this step.
(2) ADP-glucose => Amylose. Reaction R02421 (BGL_1c20790), as in step 4 of module M00854.
(3) Amylose => Starch. Reaction R02110 (glgB), as in step 5 of module M00854.
(4) Starch => Maltodextrin. Starch + n H2O <=> (n+1) Maltodextrin (R11261, EC 3.2.1.68). Catalysed by isoamylase: glgX1 (BGL_2c08220), glgX2 (BGL_2c20930).
(5) Maltodextrin <=> 1-alpha-D-[(1->4)-alpha-D-Glucosyl](n-1)-alpha-D-glucopyranoside (R01824, EC 5.4.99.15). Catalysed by (1->4)-alpha-D-glucan 1-alpha-D-glucosylmutase: treY (BGL_2c08190).
(6) 1-alpha-D-[(1->4)-alpha-D-Glucosyl](n-1)-alpha-D-glucopyranoside => alpha,alpha-Trehalose. 1-alpha-D-[(1->4)-alpha-D-Glucosyl](n-1)-alpha-D-glucopyranoside + H2O <=> alpha,alpha-Trehalose + Maltodextrin (R11256, EC 3.2.1.141). Catalysed by maltooligosyltrehalose trehalohydrolase: treZ (BGL_2c08210).

## Further reactions
  Starch => D-Glucose 1-phosphate. Starch + Orthophosphate <=> Amylose + D-Glucose 1-phosphate (R02111, EC 2.4.1.1). Catalysed by 4-alpha-glucanotransferase: malQ (BGL_2c08200).
  D-Glucose 1-phosphate <=> D-Glucose 6-phosphate (R08639, EC 5.4.2.2). Catalysed by phosphomannomutase / phosphoglucomutase: manB (BGL_1c07370).
  D-Glucose => D-Glucose 6-phosphate. ATP + D-Glucose <=> ADP + D-Glucose 6-phosphate (R00299, EC 2.7.1.2). Catalysed by glucokinase: glk (BGL_1c08190).
  alpha,alpha-Trehalose => D-Glucose. alpha,alpha-Trehalose + H2O <=> 2 D-Glucose (R00010, EC 3.2.1.28). Catalysed by alpha,alpha-trehalase: treA (BGL_2c23950).
  D-Glucose 6-phosphate <=> D-Fructose 6-phosphate (R00771, EC 5.3.1.9). Catalysed by glucose-6-phosphate isomerase: BGL_1c23360.
  UDP-glucose + D-Glucose 6-phosphate => alpha,alpha'-Trehalose 6-phosphate. UDP-glucose + alpha-D-Glucose 6-phosphate <=> UDP + alpha,alpha'-Trehalose 6-phosphate (R02737, EC 2.4.1.15). Catalysed by trehalose 6-phosphate synthase: otsA1 (BGL_1c10220), otsA2 (BGL_1c29180), otsA1 (BGL_2c23250), otsA2 (BGL_2c24690).
  alpha,alpha'-Trehalose 6-phosphate => alpha,alpha-Trehalose. alpha,alpha'-Trehalose 6-phosphate + H2O <=> alpha,alpha-Trehalose + Orthophosphate (R02778, EC 3.1.3.12). Catalysed by trehalose 6-phosphate phosphatase: otsB (BGL_1c10210).
  alpha-Maltose 1-phosphate => Amylose. alpha-Maltose 1-phosphate + Amylose(n) <=> Orthophosphate + Amylose(n+2) (R09994, EC 2.4.99.16). Catalysed by starch synthase (maltosyl-transferring): BGL_2c08250.
  Cellobiose => D-Glucose. Cellobiose + H2O <=> 2 D-Glucose (R00306, EC 3.2.1.21). Catalysed by beta-glucosidase: BGL_2c26310.
  Cellulose => Cellodextrin. Cellulose + H2O <=> Cellulose + Cellodextrin (R11307, EC 3.2.1.4). Catalysed by endoglucanase: BGL_2c20670.
  Cellodextrin => Cellobiose + D-Glucose. Cellodextrin + (n-2) H2O <=> (n-2) D-Glucose + Cellobiose (R02887, EC 3.2.1.21). Catalysed by beta-glucosidase: BGL_2c26310.
  Cellodextrin <=> Cellobiose (R11308, EC 3.2.1.4). Catalysed by endoglucanase: BGL_2c20670.
  Starch <=> Dextrin + Maltose (R02112, EC 3.2.1.1). Catalysed by maltose alpha-D-glucosyltransferase / alpha-amylase: BGL_2c08240.
  Maltose <=> alpha,alpha-Trehalose (R01557, EC 5.4.99.16). Catalysed by maltose alpha-D-glucosyltransferase / alpha-amylase: BGL_2c08240.
  Maltose => D-Glucose + Amylose. Amylose + n D-Glucose <=> n Maltose (R05196, EC 2.4.1.25). Catalysed by 4-alpha-glucanotransferase: malQ.
  Maltodextrin => Maltose. Maltodextrin + H2O <=> Maltose (R11262, EC 3.2.1.1). Catalysed by maltose alpha-D-glucosyltransferase / alpha-amylase: BGL_2c08240.
  D-Fructose => D-Fructose 6-phosphate. ATP + D-Fructose <=> ADP + D-Fructose 6-phosphate (R00760, EC 2.7.1.4). Catalysed by fructokinase: BGL_1c30950, BGL_1c34510.
  UDP-glucose => Cellulose. UDP-glucose + Cellulose <=> UDP + Cellulose (R02889, EC 2.4.1.12). Catalysed by cellulose synthase (UDP-forming): bcsA (BGL_2c27940).
  beta-D-Glucoside => D-Glucose. beta-D-Glucoside + H2O <=> D-Glucose + ROH (R03527, EC 3.2.1.21). Catalysed by beta-glucosidase: BGL_2c26310.

## Compounds on the reference map, across all species
UDP-glucose; D-Glucose; D-Fructose 6-phosphate; Sucrose; D-Glucose 6-phosphate; D-Fructose; D-Glucose 1-phosphate; Cellobiose; Maltose; Isomaltose; Starch; Dextran; GDP-glucose; ADP-glucose; CDP-glucose; beta-D-Glucose 1-phosphate; alpha,alpha'-Trehalose 6-phosphate; Amylose; Dextrin; Cellulose; beta-D-Glucoside; 1,3-beta-D-Glucan; Cyclomaltodextrin; alpha,alpha-Trehalose; alpha-D-Glucose 1,6-bisphosphate; Levanbiose; Cellodextrin; Maltodextrin; Sucrose 6'-phosphate; Maltose 6'-phosphate; (2,1-beta-D-Fructosyl)n; 6-Phospho-beta-D-glucosyl-(1,4)-D-glucose; 3-Ketosucrose; Levan; 1-alpha-D-[(1->4)-alpha-D-Glucosyl](n-1)-alpha-D-glucopyranoside; Sucrose 6-phosphate; alpha-Maltose 1-phosphate

## Modules complete in this genome
  Glycogen biosynthesis, glucose-1P => glycogen/starch (M00854)

## Related pathways
  Glycolysis / Gluconeogenesis; Mycolic acid biosynthesis; Amino sugar and nucleotide sugar metabolism
